Pathway: Pentose and glucuronate interconversions - Escherichia coli O6:K15:H31 536 (UPEC)
KEGG pathway ecp00040
Organism: Escherichia coli O6:K15:H31 536 (UPEC) (Prokaryotes > Bacteria > Enterobacteria > Escherichia)
Projected from a reference pathway through KEGG orthologs, so not all of it need apply to this organism.
Class: Metabolism > Carbohydrate metabolism

Glucuronate degradation, glucuronate => pyruvate + glyceraldehyde-3P (module M00061, complete in this genome):
1) D-Glucuronate <=> D-Fructuronate (R01482, EC 5.3.1.12). Catalysed by glucuronate isomerase: ECP_3183.
2) D-Fructuronate <=> D-Mannonate. D-Mannonate + NAD+ <=> D-Fructuronate + NADH + H+ (R02454, EC 1.1.1.57). Catalysed by fructuronate reductase: ECP_4659.
3) D-Mannonate <=> 2-Dehydro-3-deoxy-D-gluconate. D-Mannonate <=> 2-Dehydro-3-deoxy-D-gluconate + H2O (R05606, EC 4.2.1.8). Catalysed by mannonate dehydratase: ECP_4658; mannonate dehydratase: ECP_1529, ECP_4174.
4) 2-Dehydro-3-deoxy-D-gluconate <=> 2-Dehydro-3-deoxy-6-phospho-D-gluconate. ATP + 2-Dehydro-3-deoxy-D-gluconate <=> ADP + 2-Dehydro-3-deoxy-6-phospho-D-gluconate (R01541, EC 2.7.1.45). Catalysed by 2-dehydro-3-deoxygluconokinase: ECP_3626.
5) 2-Dehydro-3-deoxy-6-phospho-D-gluconate <=> Pyruvate + D-Glyceraldehyde 3-phosphate. 2-Dehydro-3-deoxy-6-phospho-D-gluconate <=> D-Glyceraldehyde 3-phosphate + Pyruvate (R05605, EC 4.1.2.14). Catalysed by 2-dehydro-3-deoxyphosphogluconate aldolase / (4S)-4-hydroxy-2-oxoglutarate aldolase: ECP_1794.

Galacturonate degradation, bacteria, galacturonate => pyruvate + glyceraldehyde-3P (module M00631, complete in this genome):
1) D-Galacturonate <=> D-Tagaturonate (R01983, EC 5.3.1.12). Catalysed by glucuronate isomerase: ECP_3183.
2) D-Tagaturonate => D-Altronate. D-Altronate + NAD+ <=> D-Tagaturonate + NADH + H+ (R02555, EC 1.1.1.58). Catalysed by tagaturonate reductase: ECP_1505.
3) D-Altronate => 2-Dehydro-3-deoxy-D-gluconate. D-Altronate <=> 2-Dehydro-3-deoxy-D-gluconate + H2O (R01540, EC 4.2.1.7). Catalysed by altronate hydrolase: ECP_3182.
4) 2-Dehydro-3-deoxy-D-gluconate <=> 2-Dehydro-3-deoxy-6-phospho-D-gluconate. Reaction R01541 (ECP_3626), as in step 4 of module M00061.
5) 2-Dehydro-3-deoxy-6-phospho-D-gluconate <=> Pyruvate + D-Glyceraldehyde 3-phosphate. Reaction R05605 (ECP_1794), as in step 5 of module M00061.

Further reactions:
- UDP-glucose <=> UDP-glucuronate. UDP-glucose + H2O + 2 NAD+ <=> UDP-glucuronate + 2 NADH + 2 H+ (R00286, EC 1.1.1.22). Catalysed by UDPglucose 6-dehydrogenase: ECP_2071.
- beta-D-Glucuronoside => D-Glucuronate. H2O + beta-D-Glucuronoside <=> D-Glucuronate + Alcohol (R01478, EC 3.2.1.31). Catalysed by beta-glucuronidase: ECP_1561.
- Xylitol <=> D-Xylulose. Xylitol + NAD+ <=> D-Xylulose + NADH + H+ (R01896, EC 1.1.1.14). Catalysed by L-iditol 2-dehydrogenase: ECP_1722.
- D-Xylulose <=> D-Xylulose 5-phosphate. ATP + D-Xylulose <=> ADP + D-Xylulose 5-phosphate (R01639, EC 2.7.1.17). Catalysed by xylulokinase: ECP_3667.
- Pectin => Pectate. Pectin + n H2O <=> n Methanol + Pectate (R02362, EC 3.1.1.11). Catalysed by pectinesterase: ECP_0785.
- D-Glucose 1-phosphate => UDP-glucose. UTP + D-Glucose 1-phosphate <=> Diphosphate + UDP-glucose (R00289, EC 2.7.7.9). Catalysed by UTP--glucose-1-phosphate uridylyltransferase: ECP_1283, ECP_2082.
- L-Gulonate <=> D-Fructuronate. L-Gulonate + NAD+ <=> D-Fructuronate + NADH + H+ (R10848, EC 1.1.1.380). Catalysed by L-gulonate 5-dehydrogenase: ECP_1528.
- 3-Dehydro-L-gulonate <=> (4R,5S)-4,5,6-Trihydroxy-2,3-dioxohexanoate. 3-Dehydro-L-gulonate + NAD+ <=> (4R,5S)-4,5,6-Trihydroxy-2,3-dioxohexanoate + NADH + H+ (R02637, EC 1.1.1.130). Catalysed by 3-dehydro-L-gulonate 2-dehydrogenase: ECP_3679.
- 3-Dehydro-L-gulonate <=> (4R,5S)-4,5,6-Trihydroxy-2,3-dioxohexanoate. 3-Dehydro-L-gulonate + NADP+ <=> (4R,5S)-4,5,6-Trihydroxy-2,3-dioxohexanoate + NADPH + H+ (R02639, EC 1.1.1.130). Catalysed by 3-dehydro-L-gulonate 2-dehydrogenase: ECP_3679.
- 3-Dehydro-L-gulonate => 3-Dehydro-L-gulonate 6-phosphate. 3-Dehydro-L-gulonate + ATP <=> 3-Dehydro-L-gulonate 6-phosphate + ADP (R07127, EC 2.7.1.53). Catalysed by L-xylulokinase: ECP_3685.
- 3-Dehydro-L-gulonate 6-phosphate => L-Xylulose 5-phosphate. 3-Dehydro-L-gulonate 6-phosphate + H+ <=> L-Xylulose 5-phosphate + CO2 (R07125, EC 4.1.1.85). Catalysed by 3-dehydro-L-gulonate-6-phosphate decarboxylase: ECP_4441, ECP_3686.
- L-Xylulose <=> L-Xylulose 5-phosphate. ATP + L-Xylulose <=> ADP + L-Xylulose 5-phosphate (R01901, EC 2.7.1.53). Catalysed by L-xylulokinase: ECP_3685.
- L-Xylulose <=> L-Xylulose 1-phosphate. ATP + L-Xylulose <=> ADP + L-Xylulose 1-phosphate (R01902, EC 2.7.1.5). Catalysed by rhamnulokinase: ECP_4114.
- L-Xylulose 1-phosphate <=> Glycerone phosphate + Glycolaldehyde (R01785, EC 4.1.2.19). Catalysed by rhamnulose-1-phosphate aldolase: ECP_4112.
- D-Xylose <=> D-Xylulose (R01432, EC 5.3.1.5). Catalysed by xylose isomerase: ECP_3668.
- D-Xylulose <=> D-Lyxose (R01898, EC 5.3.1.15). Catalysed by D-lyxose ketol-isomerase: ECP_3754.
- 5-Dehydro-4-deoxy-D-glucuronate <=> (4S)-4,6-Dihydroxy-2,5-dioxohexanoate (R04383, EC 5.3.1.17). Catalysed by 4-deoxy-L-threo-5-hexosulose-uronate ketol-isomerase: ECP_2856.
- 2-Dehydro-3-deoxy-D-gluconate <=> (4S)-4,6-Dihydroxy-2,5-dioxohexanoate. 2-Dehydro-3-deoxy-D-gluconate + NAD+ <=> (4S)-4,6-Dihydroxy-2,5-dioxohexanoate + NADH + H+ (R01542, EC 1.1.1.127). Catalysed by 2-dehydro-3-deoxy-D-gluconate 5-dehydrogenase: ECP_2855.
- D-Ribulose 5-phosphate <=> D-Xylulose 5-phosphate (R01529, EC 5.1.3.1). Catalysed by ribulose-phosphate 3-epimerase: ECP_3471.
- D-Arabinose <=> D-Ribulose (R01577, EC 5.3.1.3). Catalysed by L-fucose/D-arabinose isomerase: ECP_2785.
- D-Ribulose <=> D-Ribulose 5-phosphate. ATP + D-Ribulose <=> ADP + D-Ribulose 5-phosphate (R01526, EC 2.7.1.16). Catalysed by L-ribulokinase: ECP_0064.
- D-Ribulose => D-Ribulose 1-phosphate. ATP + D-Ribulose <=> ADP + D-Ribulose 1-phosphate (R12695, EC 2.7.1.51). Catalysed by L-fuculokinase: ECP_2786.
- D-Ribulose 1-phosphate <=> Glycerone phosphate + Glycolaldehyde (R12696, EC 4.1.2.17). Catalysed by L-fuculose-phosphate aldolase: ECP_2783.
- L-Arabinose <=> L-Ribulose (R01761, EC 5.3.1.4). Catalysed by L-arabinose isomerase: ECP_0063.
- L-Ribulose <=> L-Ribulose 5-phosphate. ATP + L-Ribulose <=> ADP + L-Ribulose 5-phosphate (R02439, EC 2.7.1.16). Catalysed by L-ribulokinase: ECP_0064.
- L-Ribulose 5-phosphate <=> L-Xylulose 5-phosphate (R03244, EC 5.1.3.22). Catalysed by L-ribulose-5-phosphate 3-epimerase: ECP_4442, ECP_3687.
- L-Ribulose 5-phosphate <=> D-Xylulose 5-phosphate (R05850, EC 5.1.3.4). Catalysed by L-ribulose-5-phosphate 4-epimerase: ECP_4443, ECP_0062, ECP_3688.

Modules complete in this genome:
- Glucuronate degradation, glucuronate => pyruvate + glyceraldehyde-3P (M00061)
- Galacturonate degradation, bacteria, galacturonate => pyruvate + glyceraldehyde-3P (M00631)
